A KEGG organism pathway
Organism: Paenibacillus mucilaginosus KNP414 (Prokaryotes > Bacteria > Bacilli > Paenibacillus)
Derived from the reference map by orthology, which does not show that the pathway is active here.

Reaction sequence 1
(1) Pyruvate => (S)-2-Acetolactate. (S)-2-Acetolactate + CO2 <=> 2 Pyruvate (R00226, EC 2.2.1.6). Catalysed by acetolactate synthase I/II/III large subunit: ilvB (KNP414_00738), KNP414_02460, KNP414_02463, ilvB2 (KNP414_03610); acetolactate synthase I/III small subunit: ilvH (KNP414_00739), KNP414_03611.
(2) (S)-2-Acetolactate <=> 3-Hydroxy-3-methyl-2-oxobutanoic acid (R05071, EC 1.1.1.86). Catalysed by ketol-acid reductoisomerase: ilvC (KNP414_00740).
(3) 3-Hydroxy-3-methyl-2-oxobutanoic acid => (R)-2,3-Dihydroxy-3-methylbutanoate. (R)-2,3-Dihydroxy-3-methylbutanoate + NADP+ <=> 3-Hydroxy-3-methyl-2-oxobutanoic acid + NADPH + H+ (R04440, EC 1.1.1.86). Catalysed by ketol-acid reductoisomerase: ilvC.
Alternative to steps 2-3: (S)-2-Acetolactate => (R)-2,3-Dihydroxy-3-methylbutanoate. (R)-2,3-Dihydroxy-3-methylbutanoate + NADP+ <=> (S)-2-Acetolactate + NADPH + H+ (R04439, EC 1.1.1.86). Catalysed by ketol-acid reductoisomerase: ilvC.
(4) (R)-2,3-Dihydroxy-3-methylbutanoate => 3-Methyl-2-oxobutanoic acid. (R)-2,3-Dihydroxy-3-methylbutanoate <=> 3-Methyl-2-oxobutanoic acid + H2O (R04441, EC 4.2.1.9). Catalysed by dihydroxy-acid dehydratase: ilvD (KNP414_06774).
(5) 3-Methyl-2-oxobutanoic acid <=> L-Valine. L-Valine + 2-Oxoglutarate <=> 3-Methyl-2-oxobutanoic acid + L-Glutamate (R01214, EC 2.6.1.42). Catalysed by branched-chain amino acid aminotransferase: ilvK (KNP414_02496).
(6) New starting compound: 2-Oxobutanoate => (S)-2-Aceto-2-hydroxybutanoate. Pyruvate + 2-Oxobutanoate <=> (S)-2-Aceto-2-hydroxybutanoate + CO2 (R08648, EC 2.2.1.6). Catalysed by acetolactate synthase I/II/III large subunit: ilvB, KNP414_02460, KNP414_02463, ilvB2; acetolactate synthase I/III small subunit: ilvH, KNP414_03611.
(7) (S)-2-Aceto-2-hydroxybutanoate <=> (R)-3-Hydroxy-3-methyl-2-oxopentanoate (R05069, EC 1.1.1.86). Catalysed by ketol-acid reductoisomerase: ilvC.
(8) (R)-3-Hydroxy-3-methyl-2-oxopentanoate => (R)-2,3-Dihydroxy-3-methylpentanoate. (R)-2,3-Dihydroxy-3-methylpentanoate + NADP+ <=> (R)-3-Hydroxy-3-methyl-2-oxopentanoate + NADPH + H+ (R05068, EC 1.1.1.86). Catalysed by ketol-acid reductoisomerase: ilvC.
(9) (R)-2,3-Dihydroxy-3-methylpentanoate => (S)-3-Methyl-2-oxopentanoic acid. (R)-2,3-Dihydroxy-3-methylpentanoate <=> (S)-3-Methyl-2-oxopentanoic acid + H2O (R05070, EC 4.2.1.9). Catalysed by dihydroxy-acid dehydratase: ilvD.
(10) (S)-3-Methyl-2-oxopentanoic acid <=> L-Isoleucine. L-Isoleucine + 2-Oxoglutarate <=> (S)-3-Methyl-2-oxopentanoic acid + L-Glutamate (R02199, EC 2.6.1.42). Catalysed by branched-chain amino acid aminotransferase: ilvK.

Reaction sequence 2
(1) Oxaloacetate + Acetyl-CoA => Citrate. Citrate + CoA <=> Acetyl-CoA + H2O + Oxaloacetate (R00351, EC 2.3.3.1, 2.3.3.5). Catalysed by citrate synthase: citZ (KNP414_01280), citA (KNP414_05968).
(2) Citrate => Isocitrate. Citrate <=> cis-Aconitate + H2O (R01325, EC 4.2.1.3). Catalysed by aconitate hydratase: acn (KNP414_00546). Then: Isocitrate <=> cis-Aconitate + H2O (R01900, EC 4.2.1.3). Catalysed by aconitate hydratase: acn. Alternatively: Citrate <=> Isocitrate (R01324, EC 4.2.1.3). Catalysed by aconitate hydratase: acn.
(3) Isocitrate => 2-Oxoglutarate. Isocitrate + NADP+ <=> Oxalosuccinate + NADPH + H+ (R01899, EC 1.1.1.42). Catalysed by isocitrate dehydrogenase: icd (KNP414_01281). Then: Oxalosuccinate <=> 2-Oxoglutarate + CO2 (R00268, EC 1.1.1.42). Catalysed by isocitrate dehydrogenase: icd. Alternatively: Isocitrate + NADP+ <=> 2-Oxoglutarate + CO2 + NADPH + H+ (R00267, EC 1.1.1.42). Catalysed by isocitrate dehydrogenase: icd.

Reaction sequence 3
(1) L-Glutamate => N-Acetyl-L-glutamate. Acetyl-CoA + L-Glutamate <=> CoA + N-Acetyl-L-glutamate (R00259, EC 2.3.1.1). Catalysed by amino-acid N-acetyltransferase: KNP414_04153; glutamate N-acetyltransferase / amino-acid N-acetyltransferase: argJ (KNP414_00126); N-acetylglutamate synthase: KNP414_00298.
(2) N-Acetyl-L-glutamate => N-Acetyl-L-glutamate 5-phosphate. ATP + N-Acetyl-L-glutamate <=> ADP + N-Acetyl-L-glutamate 5-phosphate (R02649, EC 2.7.2.8). Catalysed by acetylglutamate kinase: KNP414_00127, KNP414_04935.
(3) N-Acetyl-L-glutamate 5-phosphate => N-Acetyl-L-glutamate 5-semialdehyde. N-Acetyl-L-glutamate 5-semialdehyde + Orthophosphate + NADP+ <=> N-Acetyl-L-glutamate 5-phosphate + NADPH + H+ (R03443, EC 1.2.1.38). Catalysed by N-acetyl-gamma-glutamyl-phosphate reductase: argC (KNP414_00125).
(4) N-Acetyl-L-glutamate 5-semialdehyde => N-Acetylornithine. N-Acetylornithine + 2-Oxoglutarate <=> N-Acetyl-L-glutamate 5-semialdehyde + L-Glutamate (R02283, EC 2.6.1.11). Catalysed by acetylornithine/N-succinyldiaminopimelate aminotransferase: KNP414_00128.
(5) N-Acetylornithine => L-Ornithine. N-Acetylornithine + L-Glutamate <=> L-Ornithine + N-Acetyl-L-glutamate (R02282, EC 2.3.1.35). Catalysed by glutamate N-acetyltransferase / amino-acid N-acetyltransferase: argJ.

Reaction sequence 4
(1) 3-Methyl-2-oxobutanoic acid + Acetyl-CoA => alpha-Isopropylmalate. alpha-Isopropylmalate + CoA <=> Acetyl-CoA + 3-Methyl-2-oxobutanoic acid + H2O (R01213, EC 2.3.3.13). Catalysed by 2-isopropylmalate synthase: KNP414_00603, leuA (KNP414_00741), KNP414_01628.
(2) alpha-Isopropylmalate => (2R,3S)-3-Isopropylmalate. alpha-Isopropylmalate <=> 2-Isopropylmaleate + H2O (R03968, EC 4.2.1.33). Catalysed by 3-isopropylmalate/(R)-2-methylmalate dehydratase large subunit: leuC (KNP414_04016). Then: (2R,3S)-3-Isopropylmalate <=> 2-Isopropylmaleate + H2O (R04001, EC 4.2.1.33). Catalysed by 3-isopropylmalate/(R)-2-methylmalate dehydratase large subunit: leuC.
(3) (2R,3S)-3-Isopropylmalate => 4-Methyl-2-oxopentanoate. (2R,3S)-3-Isopropylmalate + NAD+ <=> (2S)-2-Isopropyl-3-oxosuccinate + NADH + H+ (R04426, EC 1.1.1.85). Catalysed by 3-isopropylmalate dehydrogenase: leuB (KNP414_00751). Then: 4-Methyl-2-oxopentanoate + CO2 <=> (2S)-2-Isopropyl-3-oxosuccinate (R01652). Non-enzymatic.

Reaction sequence 5 (genes listed for only part of it)
(1) L-Aspartate => 4-Phospho-L-aspartate. ATP + L-Aspartate <=> ADP + 4-Phospho-L-aspartate (R00480, EC 2.7.2.4). Catalysed by aspartate kinase: lysC (KNP414_02658), dapG (KNP414_05757).
(2) 4-Phospho-L-aspartate => L-Aspartate 4-semialdehyde. L-Aspartate 4-semialdehyde + Orthophosphate + NADP+ <=> 4-Phospho-L-aspartate + NADPH + H+ (R02291, EC 1.2.1.11). Catalysed by aspartate-semialdehyde dehydrogenase: asd (KNP414_05758), KNP414_06141.
(3) L-Aspartate 4-semialdehyde => L-2,4-Diaminobutanoate. L-Glutamate + L-Aspartate 4-semialdehyde <=> 2-Oxoglutarate + L-2,4-Diaminobutanoate (R06977, EC 2.6.1.76). Catalysed by diaminobutyrate-2-oxoglutarate transaminase: KNP414_05130, rhbA (KNP414_07060).
(4) L-2,4-Diaminobutanoate => N(gamma)-Acetyldiaminobutyrate. Reaction R06978. No gene is listed for this step.
(5) N(gamma)-Acetyldiaminobutyrate => Ectoine. Reaction R06979. No gene is listed for this step.

Further reactions
L-2-Aminoadipate => LysW-gamma-L-alpha-aminoadipate. L-2-Aminoadipate + alpha-Aminoadipate carrier protein LysW + ATP <=> LysW-gamma-L-alpha-aminoadipate + ADP + Orthophosphate (R09775, EC 6.3.2.43). Catalysed by [lysine-biosynthesis-protein LysW]---L-2-aminoadipate ligase: KNP414_04939.
LysW-gamma-L-alpha-aminoadipyl 6-phosphate => LysW-gamma-L-alpha-aminoadipate 6-semialdehyde. LysW-gamma-L-alpha-aminoadipyl 6-phosphate + NADPH + H+ <=> LysW-gamma-L-alpha-aminoadipate 6-semialdehyde + NADP+ + Orthophosphate (R09777, EC 1.2.1.103). Catalysed by [amino group carrier protein]-6-phospho-L-2-aminoadipate/5-phospho-L-glutamate reductase: KNP414_04936.
LysW-L-glutamyl 5-phosphate => LysW-L-glutamate 5-semialdehyde. LysW-L-glutamyl 5-phosphate + NADPH + H+ <=> LysW-L-glutamate 5-semialdehyde + NADP+ + Orthophosphate (R10931, EC 1.2.1.106). Catalysed by [amino group carrier protein]-6-phospho-L-2-aminoadipate/5-phospho-L-glutamate reductase: KNP414_04936.
(R)-2-Methylmalate => 2-Methylmaleate. (R)-2-Methylmalate <=> 2-Methylmaleate + H2O (R03896, EC 4.2.1.35). Catalysed by 3-isopropylmalate/(R)-2-methylmalate dehydratase large subunit: leuC.
2-Methylmaleate => D-erythro-3-Methylmalate. 2-Methylmaleate + H2O <=> D-erythro-3-Methylmalate (R03898, EC 4.2.1.35). Catalysed by 3-isopropylmalate/(R)-2-methylmalate dehydratase large subunit: leuC.
D-erythro-3-Methylmalate => 2-Oxobutanoate. 2-Oxobutanoate + CO2 + NADH + H+ <=> D-erythro-3-Methylmalate + NAD+ (R00994, EC 1.1.1.85). Catalysed by 3-isopropylmalate dehydrogenase: leuB.
2-Oxoglutarate => Succinyl-CoA. 2 Reduced ferredoxin + Succinyl-CoA + CO2 + 2 H+ <=> 2 Oxidized ferredoxin + 2-Oxoglutarate + CoA (R01197, EC 1.2.7.11, 1.2.7.3). Catalysed by 2-oxoglutarate/2-oxoacid ferredoxin oxidoreductase subunit alpha: KNP414_05731; 2-oxoglutarate/2-oxoacid ferredoxin oxidoreductase subunit beta: KNP414_05730.
2-Oxoglutarate => Succinyl-CoA. 2-Oxoglutarate + CoA + NAD+ <=> Succinyl-CoA + CO2 + NADH + H+ (R08549, EC 1.2.1.105). Catalysed by dihydrolipoyl dehydrogenase: bfmBC (KNP414_02693), pdhD (KNP414_06346).
2-Oxoadipate => Glutaryl-CoA. 2-Oxoadipate + CoA + NAD+ <=> Glutaryl-CoA + CO2 + NADH + H+ (R01933, EC 1.2.1.-). Catalysed by dihydrolipoyl dehydrogenase: bfmBC, pdhD.
2-Oxoadipate <=> L-2-Aminoadipate. L-2-Aminoadipate + 2-Oxoglutarate <=> 2-Oxoadipate + L-Glutamate (R01939, EC 2.6.1.39). Catalysed by 2-aminoadipate transaminase: KNP414_00747.
Pyruvate => Acetyl-CoA. Pyruvate + CoA + NAD+ <=> Acetyl-CoA + CO2 + NADH + H+ (R00209, EC 1.2.1.104). Catalysed by pyruvate dehydrogenase E1 component subunit alpha: pdhA (KNP414_06349); pyruvate dehydrogenase E1 component subunit beta: pdhB (KNP414_06348); dihydrolipoyl dehydrogenase: bfmBC, pdhD; pyruvate dehydrogenase E2 component (dihydrolipoyllysine-residue acetyltransferase): KNP414_06347.
Pyruvate => Acetyl-CoA. 2 Reduced ferredoxin + Acetyl-CoA + CO2 + 2 H+ <=> 2 Oxidized ferredoxin + Pyruvate + CoA (R01196, EC 1.2.7.1, 1.2.7.11). Catalysed by pyruvate ferredoxin oxidoreductase alpha subunit: KNP414_03247; pyruvate ferredoxin oxidoreductase gamma subunit: KNP414_03246; 2-oxoglutarate/2-oxoacid ferredoxin oxidoreductase subunit alpha: KNP414_05731; 2-oxoglutarate/2-oxoacid ferredoxin oxidoreductase subunit beta: KNP414_05730.
3-Methyl-2-oxobutanoic acid => 2-Methylpropanoyl-CoA. 3-Methyl-2-oxobutanoic acid + CoA + NAD+ <=> 2-Methylpropanoyl-CoA + CO2 + NADH + H+ (R01210, EC 1.2.1.25). Catalysed by 2-oxoisovalerate dehydrogenase E1 component subunit alpha: bfmBAA (KNP414_02694); 2-oxoisovalerate dehydrogenase E1 component subunit beta: bfmBAB (KNP414_02695); dihydrolipoyl dehydrogenase: bfmBC, pdhD; 2-oxoisovalerate dehydrogenase E2 component (dihydrolipoyl transacylase): KNP414_02696.
2-Oxobutanoate => Propanoyl-CoA. 2 Oxidized ferredoxin + 2-Oxobutanoate + CoA <=> 2 Reduced ferredoxin + Propanoyl-CoA + CO2 + 2 H+ (R01199, EC 1.2.7.1). Catalysed by pyruvate ferredoxin oxidoreductase alpha subunit: KNP414_03247; pyruvate ferredoxin oxidoreductase gamma subunit: KNP414_03246.
2-Oxobutanoate <=> (S)-2-Aminobutanoate. (S)-2-Aminobutanoate + 2-Oxoglutarate <=> 2-Oxobutanoate + L-Glutamate (R10991, EC 2.6.1.42). Catalysed by branched-chain amino acid aminotransferase: ilvK.
(S)-3-Methyl-2-oxopentanoic acid => (S)-2-Methylbutanoyl-CoA. (S)-3-Methyl-2-oxopentanoic acid + CoA + NAD+ <=> (S)-2-Methylbutanoyl-CoA + CO2 + NADH + H+ (R03171, EC 1.2.1.25). Catalysed by 2-oxoisovalerate dehydrogenase E1 component subunit alpha: bfmBAA; 2-oxoisovalerate dehydrogenase E1 component subunit beta: bfmBAB; dihydrolipoyl dehydrogenase: bfmBC, pdhD; 2-oxoisovalerate dehydrogenase E2 component (dihydrolipoyl transacylase): KNP414_02696.
alpha-Isopropylmalate => (2R,3S)-3-Isopropylmalate. (2R,3S)-3-Isopropylmalate <=> alpha-Isopropylmalate (R10170, EC 4.2.1.33). Catalysed by 3-isopropylmalate/(R)-2-methylmalate dehydratase large subunit: leuC.
(2R,3S)-3-Isopropylmalate => 4-Methyl-2-oxopentanoate. (2R,3S)-3-Isopropylmalate + NAD+ <=> 4-Methyl-2-oxopentanoate + CO2 + NADH + H+ (R10052, EC 1.1.1.85). Catalysed by 3-isopropylmalate dehydrogenase: leuB.
4-Methyl-2-oxopentanoate <=> L-Leucine. L-Leucine + 2-Oxoglutarate <=> 4-Methyl-2-oxopentanoate + L-Glutamate (R01090, EC 2.6.1.42). Catalysed by branched-chain amino acid aminotransferase: ilvK.
4-Methyl-2-oxopentanoate => 3-Methylbutanoyl-CoA. 4-Methyl-2-oxopentanoate + CoA + NAD+ <=> 3-Methylbutanoyl-CoA + CO2 + NADH + H+ (R01651, EC 1.2.1.25). Catalysed by 2-oxoisovalerate dehydrogenase E1 component subunit alpha: bfmBAA; 2-oxoisovalerate dehydrogenase E1 component subunit beta: bfmBAB; dihydrolipoyl dehydrogenase: bfmBC, pdhD; 2-oxoisovalerate dehydrogenase E2 component (dihydrolipoyl transacylase): KNP414_02696.
L-Alanine <=> Pyruvate. L-Alanine + Glyoxylate <=> Pyruvate + Glycine (R00369, EC 2.6.1.-). Catalysed by 2-aminoadipate transaminase: KNP414_00747.
2-(2'-Methylthio)ethylmalic acid <=> 3-(2'-Methylthio)ethylmalic acid (R08620, EC 4.2.1.170). Catalysed by 3-isopropylmalate/(R)-2-methylmalate dehydratase large subunit: leuC.
Links 2-Oxo-5-methylthiopentanoic acid and Homomethionine. 2-Oxo-5-methylthiopentanoic acid + L-Amino acid <=> Homomethionine + 2-Oxo acid (R08622, EC 2.6.1.-). Catalysed by branched-chain amino acid aminotransferase: ilvK.
2-(3'-Methylthio)propylmalic acid <=> 3-(3'-Methylthio)propylmalic acid (R08624, EC 4.2.1.170). Catalysed by 3-isopropylmalate/(R)-2-methylmalate dehydratase large subunit: leuC.
Links 2-Oxo-6-methylthiohexanoic acid and Dihomomethionine. 2-Oxo-6-methylthiohexanoic acid + L-Amino acid <=> Dihomomethionine + 2-Oxo acid (R08626, EC 2.6.1.-). Catalysed by branched-chain amino acid aminotransferase: ilvK.
2-(4'-Methylthio)butylmalic acid <=> 3-(4'-Methylthio)butylmalic acid (R08628, EC 4.2.1.170). Catalysed by 3-isopropylmalate/(R)-2-methylmalate dehydratase large subunit: leuC.
2-(5'-Methylthio)pentylmalic acid <=> 3-(5'-Methylthio)pentylmalic acid (R08634, EC 4.2.1.170). Catalysed by 3-isopropylmalate/(R)-2-methylmalate dehydratase large subunit: leuC.
2-(6'-Methylthio)hexylmalic acid <=> 3-(6'-Methylthio)hexylmalic acid (R08641, EC 4.2.1.170). Catalysed by 3-isopropylmalate/(R)-2-methylmalate dehydratase large subunit: leuC.
2-(7'-Methylthio)heptylmalic acid <=> 3-(7'-Methylthio)heptylmalic acid (R08645, EC 4.2.1.170). Catalysed by 3-isopropylmalate/(R)-2-methylmalate dehydratase large subunit: leuC.

This pathway is 2-Oxocarboxylic acid metabolism - Paenibacillus mucilaginosus KNP414.
KEGG pathway pms01210
Class: Pathway map

Modules complete in this genome
Valine/isoleucine biosynthesis, pyruvate => valine / 2-oxobutanoate => isoleucine (M00019)
Ornithine biosynthesis, glutamate => ornithine (M00028)
Citrate cycle, first carbon oxidation, oxaloacetate => 2-oxoglutarate (M00010)
Citrate cycle, second carbon oxidation, 2-oxoglutarate => oxaloacetate (M00011)
Pyruvate oxidation, pyruvate => acetyl-CoA (M00307)
